One subsystem of model_Cauris2020 (icakin/Candidas), a genome-scale metabolic model of an organism or community that the file does not name: 179 reactions and 148 genes (part 2 of 2).

reaction | equation | compartment | EC | gene rule | PMID
2 Acetyl-CoA => CoA + Acetoacetyl-CoA | 2 C00024_Acetyl-CoA → C00010_CoA + C00332_Acetoacetyl-CoA | cytoplasmic | 2.3.1.9, 2.3.1.16 | XP_025343189.1 or XP_025344328.1 | -
H2O + Acetyl-CoA + Oxaloacetate => CoA + Citrate | C00024_Acetyl-CoA + C00036_Oxaloacetate + C00001 → C00158_Citrate + C00010_CoA | cytoplasmic | 2.3.3.3, 2.3.3.1 | XP_025341180.1 | -
Citrate <=> H2O + cis-Aconitate | C00158_Citrate ⇌ C00417_cis-Aconitate + C00001 | cytoplasmic | 4.2.1.3 | XP_025340868.1 or XP_025341358.1 or XP_025344234.1 | -
Homoisocitrate <=> (Z)-But-1-ene-1,2,4-tricarboxylate + H2O | C05662_Homoisocitrate ⇌ C04002_(Z)-But-1-ene-1,2,4-tricarboxylate + C00001 | cytoplasmic | 4.2.1.114, 4.2.1.36 | XP_025340917.1 | -
Protoanemonin + H2O <=> cis-Acetylacrylate | C07090_Protoanemonin + C00001 ⇌ C07091_cis-Acetylacrylate | cytoplasmic | 3.1.1.45 | XP_025343544.1 | -
O-Phospho-L-serine + H2O => L-Serine + Orthophosphate | C01005_O-Phospho-L-serine + C00001 → C00065_L-Serine + C00009_Orthophosphate | cytoplasmic | 3.1.3.3 | XP_025340340.1 | -
L-Serine + 5,6,7,8-Tetrahydromethanopterin <=> 5,10-Methylenetetrahydromethanopterin + Glycine + H2O | C01217_5,6,7,8-Tetrahydromethanopterin + C00065_L-Serine ⇌ C04377_5,10-Methylenetetrahydromethanopterin + C00037_Glycine + C00001 | cytoplasmic | 2.1.2.1 | XP_025342547.1 or XP_025343133.1 | -
2,6-Dihydroxypseudooxynicotine <=> 2,6-Dihydroxy-N-methylmyosmine + H2O | C15986_2,6-Dihydroxypseudooxynicotine ⇌ C16151_2,6-Dihydroxy-N-methylmyosmine + C00001 | cytoplasmic | - | - | -
L-Aspartate 4-semialdehyde + Pyruvate <=> (2S,4S)-4-Hydroxy-2,3,4,5-tetrahydrodipicolinate + H2O | C00441_L-Aspartate 4-semialdehyde + C00022_Pyruvate ⇌ C20258_(2S,4S)-4-Hydroxy-2,3,4,5-tetrahydrodipicolinate + C00001 | cytoplasmic | 4.3.3.7 | XP_025343283.1 | -
Acetaldehyde + NAD+ + H2O => Acetate + NADH + H+ | C00084_Acetaldehyde + C00003_NAD+ + C00001 → C00004_NADH + C00080_H+ + C00033_Acetate | cytoplasmic | 1.2.1.3 | XP_025340335.1 or XP_025343288.1 or XP_025343693.1 | -
D-Glucono-1,5-lactone 6-phosphate + H2O => 6-Phospho-D-gluconate | C01236_D-Glucono-1,5-lactone 6-phosphate + C00001 → C00345_6-Phospho-D-gluconate | cytoplasmic | 3.1.1.31 | XP_025342457.1 or XP_025343114.1 | -
6-Phospho-D-gluconate + NADP+ => D-Ribulose 5-phosphate + CO2 + NADPH + H+ | C00006_NADP+ + C00345_6-Phospho-D-gluconate → C00005_NADPH + C00080_H+ + C00199_D-Ribulose 5-phosphate + C00011 | cytoplasmic | 1.1.1.44, 1.1.1.351 | XP_025343524.1 | -
Urea <=> Cyanamide + H2O | C00086_Urea ⇌ C01566_Cyanamide + C00001 | cytoplasmic | 4.2.1.69 | XP_025343065.1 | -
L-Rhamnono-1,4-lactone + H2O <=> L-Rhamnonate | C02991_L-Rhamnono-1,4-lactone + C00001 ⇌ C01934_L-Rhamnonate | cytoplasmic | 3.1.1.65 | XP_025341983.1 | -
L-Rhamnonate <=> 2-Dehydro-3-deoxy-L-rhamnonate + H2O | C01934_L-Rhamnonate ⇌ C03979_2-Dehydro-3-deoxy-L-rhamnonate + C00001 | cytoplasmic | 1.14.14.81 | XP_025341978.1 | -
(S)-Malate <=> Fumarate + H2O | C00149_(S)-Malate ⇌ C00122_Fumarate + C00001 | cytoplasmic | 4.2.1.2 | XP_025344070.1 | -
Ethylene oxide + H2O <=> Ethylene glycol | C06548_Ethylene oxide + C00001 ⇌ C01380_Ethylene glycol | cytoplasmic | 3.3.2.10 | - | -
2,5-Dichloro-carboxymethylenebut-2-en-4-olide + H2O <=> 2,5-Dichloro-4-oxohex-2-enedioate | C12834_2,5-Dichloro-carboxymethylenebut-2-en-4-olide + C00001 ⇌ C12835_2,5-Dichloro-4-oxohex-2-enedioate | cytoplasmic | 3.1.1.45 | XP_025343544.1 | -
4-Nitrophenyl phosphate + H2O => 4-Nitrophenol + Orthophosphate | C03360_4-Nitrophenyl phosphate + C00001 → C00870_4-Nitrophenol + C00009_Orthophosphate | cytoplasmic | 3.1.3.1, 3.1.3.2, 3.1.3.41 | XP_025341664.1 or XP_025341841.1 | -
5,10-Methylenetetrahydrofolate + Glycine + H2O <=> Tetrahydrofolate + L-Serine | C00037_Glycine + C00143_5,10-Methylenetetrahydrofolate + C00001 ⇌ C00101_Tetrahydrofolate + C00065_L-Serine | cytoplasmic | 2.1.2.1 | XP_025342547.1 or XP_025343133.1 | -
Acrylic acid + Ammonia => Acrylamide + H2O | C01659_Acrylamide + C00001 → C00511_Acrylic acid + C00014_Ammonia | cytoplasmic | 3.5.1.4 | XP_025344152.1 or XP_025344428.1 | -
Succinate semialdehyde + NAD+ + H2O => Succinate + NADH + H+ | C00232_Succinate semialdehyde + C00003_NAD+ + C00001 → C00004_NADH + C00042_Succinate + C00080_H+ | cytoplasmic | 1.2.1.24, 1.2.1.16 | XP_025341251.1 or XP_025344650.1 | -
3-Chloro-2-methyldienelactone + H2O <=> 3-Chloro-2-methylmaleylacetate | C18309_3-Chloro-2-methyldienelactone + C00001 ⇌ C18310_3-Chloro-2-methylmaleylacetate | cytoplasmic | 3.1.1.45 | XP_025343544.1 | -
4 Porphobilinogen + H2O => Hydroxymethylbilane + 4 Ammonia | 4 C00931_Porphobilinogen + C00001 → 4 C00014_Ammonia + C01024_Hydroxymethylbilane | cytoplasmic | 2.5.1.61 | XP_025343181.1 | -
Benzamide + H2O => Benzoate + Ammonia | C09815_Benzamide + C00001 → C00014_Ammonia + C00180_Benzoate | cytoplasmic | 3.5.1.4 | XP_025344152.1 or XP_025344428.1 | -
2-Chloro-5-methyl-cis-dienelactone + H2O <=> 2-Chloro-5-methylmaleylacetate | C18304_2-Chloro-5-methyl-cis-dienelactone + C00001 ⇌ C18305_2-Chloro-5-methylmaleylacetate | cytoplasmic | 3.1.1.45 | XP_025343544.1 | -
cis-2-Chloro-4-carboxymethylenebut-2-en-1,4-olide + H2O <=> 2-Chloromaleylacetate | C04706_cis-2-Chloro-4-carboxymethylenebut-2-en-1,4-olide + C00001 ⇌ C06329_2-Chloromaleylacetate | cytoplasmic | 3.1.1.45 | XP_025343544.1 | -
(R)-2-Hydroxybutane-1,2,4-tricarboxylate <=> (Z)-But-1-ene-1,2,4-tricarboxylate + H2O | C01251_(R)-2-Hydroxybutane-1,2,4-tricarboxylate ⇌ C04002_(Z)-But-1-ene-1,2,4-tricarboxylate + C00001 | cytoplasmic | 4.2.1.114 | XP_025340868.1 | -
Sedoheptulose 1,7-bisphosphate + H2O => Sedoheptulose 7-phosphate + Orthophosphate | C00447_Sedoheptulose 1,7-bisphosphate + C00001 → C05382_Sedoheptulose 7-phosphate + C00009_Orthophosphate | cytoplasmic | 3.1.3.11 | XP_025340854.1 or XP_025341834.1 or XP_025342485.1 or XP_025342652.1 or XP_025342994.1 or XP_025343016.1 or XP_025343521.1 or XP_025343755.1 | -
Allantoate + H2O <=> (S)-Ureidoglycolate + Urea | C00499_Allantoate + C00001 ⇌ C00086_Urea + C00603_(S)-Ureidoglycolate | cytoplasmic | 3.5.3.4 | XP_025344173.1 | -
2,3,5-Trichlorodienelactone + H2O <=> 2,3,5-Trichloromaleylacetate | C18242_2,3,5-Trichlorodienelactone + C00001 ⇌ C18243_2,3,5-Trichloromaleylacetate | cytoplasmic | 3.1.1.45 | XP_025343544.1 | -
Isocitrate <=> H2O + cis-Aconitate | C00311_Isocitrate ⇌ C00417_cis-Aconitate + C00001 | cytoplasmic | 2.7.1.53 | XP_025344429.1 | -
Allantoate + H2O => (S)-Ureidoglycine + Ammonia + CO2 | C00499_Allantoate + C00001 → C00014_Ammonia + C02091_(S)-Ureidoglycine + C00011 | cytoplasmic | 3.5.3.9 | - | -
(S)-Allantoin + H2O <=> Allantoate | C02350_(S)-Allantoin + C00001 ⇌ C00499_Allantoate | cytoplasmic | 3.5.2.5 | XP_025340150.1 | -
ATP + L-Aspartate => ADP + 4-Phospho-L-aspartate | C00049_L-Aspartate + C00002_ATP → C00008_ADP + C03082_4-Phospho-L-aspartate | cytoplasmic | 2.7.2.4 | XP_025340370.1 | -
ATP + alpha-D-Glucose => ADP + alpha-D-Glucose 6-phosphate | C00267_alpha-D-Glucose + C00002_ATP → C00008_ADP + C00668_alpha-D-Glucose 6-phosphate | cytoplasmic | 2.7.1.2, 2.7.1.1 | XP_025342548.1 or XP_025343090.1 or XP_025343315.1 | -
alpha-D-Glucose 6-phosphate <=> beta-D-Glucose 6-phosphate | C00668_alpha-D-Glucose 6-phosphate ⇌ C01172_beta-D-Glucose 6-phosphate | cytoplasmic | 5.3.1.9, 5.1.3.15 | XP_025339672.1 or XP_025342634.1 | -
NADP+ + beta-D-Glucose 6-phosphate => NADPH + H+ + D-Glucono-1,5-lactone 6-phosphate | C01172_beta-D-Glucose 6-phosphate + C00006_NADP+ → C00005_NADPH + C01236_D-Glucono-1,5-lactone 6-phosphate + C00080_H+ | cytoplasmic | 1.1.1.363 | XP_025344388.1 | -
D-Glucose 1-phosphate <=> alpha-D-Glucose 6-phosphate | C00103_D-Glucose 1-phosphate ⇌ C00668_alpha-D-Glucose 6-phosphate | cytoplasmic | 5.4.2.2, 5.4.2.5 | XP_025340691.1 or XP_025343401.1 | -
4-Aminobutanoate + Pyruvate <=> Succinate semialdehyde + L-Alanine | C00334_4-Aminobutanoate + C00022_Pyruvate ⇌ C00232_Succinate semialdehyde + C00041_L-Alanine | cytoplasmic | 2.6.1.96 | - | -
4-Aminobutanoate + 2-Oxoglutarate <=> Succinate semialdehyde + L-Glutamate | C00026_2-Oxoglutarate + C00334_4-Aminobutanoate ⇌ C00232_Succinate semialdehyde + C00025_L-Glutamate | cytoplasmic | 2.6.1.19 | XP_025339724.1 or XP_025340590.1 | -
O-Phospho-L-serine + 2-Oxoglutarate <=> 3-Phosphonooxypyruvate + L-Glutamate | C01005_O-Phospho-L-serine + C00026_2-Oxoglutarate ⇌ C03232_3-Phosphonooxypyruvate + C00025_L-Glutamate | cytoplasmic | 2.6.1.52 | XP_025340322.1 | -
L-Glutamate => 4-Aminobutanoate + CO2 | C00025_L-Glutamate → C00334_4-Aminobutanoate + C00011 | cytoplasmic | 4.1.1.15 | XP_025341373.1 or XP_025343228.1 | -
L-Aspartate + 2-Oxoglutarate <=> Oxaloacetate + L-Glutamate | C00049_L-Aspartate + C00026_2-Oxoglutarate ⇌ C00036_Oxaloacetate + C00025_L-Glutamate | cytoplasmic | 2.6.1.1 | - | -
4-Carboxy-4-hydroxy-2-oxoadipate <=> Oxaloacetate + Pyruvate | C04115_4-Carboxy-4-hydroxy-2-oxoadipate ⇌ C00036_Oxaloacetate + C00022_Pyruvate | cytoplasmic | 1.8.1.3 | - | -
L-Threonine => Glycine + Acetaldehyde | C00188_L-Threonine → C00037_Glycine + C00084_Acetaldehyde | cytoplasmic | 4.1.2.48, 4.1.2.5 | XP_025343692.1 or XP_025344547.1 | -
O-Acetyl-L-serine + Hydrogen sulfide => L-Cysteine + Acetate | C00283_Hydrogen sulfide + C00979_O-Acetyl-L-serine → C00097_L-Cysteine + C00033_Acetate | cytoplasmic | 2.5.1.65, 2.5.1.47 | XP_025340642.1 | -
Oxalosuccinate => 2-Oxoglutarate + CO2 | C05379_Oxalosuccinate → C00026_2-Oxoglutarate + C00011 | cytoplasmic | 1.1.1.42 | XP_025339834.1 or XP_025341569.1 | -
Formate + NAD+ => H+ + CO2 + NADH | C00058_Formate + C00003_NAD+ → C00004_NADH + C00080_H+ + C00011 | cytoplasmic | 1.17.1.9 | XP_025341210.1 | -
2,4,5-Trichloro-2,5-cyclohexadiene-1-ol <=> 2,5-Dichlorophenol + Hydrochloric acid | C06598_2,4,5-Trichloro-2,5-cyclohexadiene-1-ol ⇌ C06602_2,5-Dichlorophenol + C01327_Hydrochloric acid | cytoplasmic | - | - | -
2-Chloro-2,5-dihydro-5-oxofuran-2-acetate <=> cis-4-Carboxymethylenebut-2-en-4-olide + Hydrochloric acid | C04522_2-Chloro-2,5-dihydro-5-oxofuran-2-acetate ⇌ C04431_cis-4-Carboxymethylenebut-2-en-4-olide + C01327_Hydrochloric acid | cytoplasmic | - | - | -
1,2,4-Trichlorobenzene + Hydrochloric acid <=> 1,3,4,6-Tetrachloro-1,4-cyclohexadiene | C06594_1,2,4-Trichlorobenzene + C01327_Hydrochloric acid ⇌ C06597_1,3,4,6-Tetrachloro-1,4-cyclohexadiene | cytoplasmic | - | - | -
Isocitrate <=> H2O + cis-Aconitate | C00311_Isocitrate ⇌ C00001 + C00417_cis-Aconitate | peroxisome | - | - | -
H2O + Acetyl-CoA + Oxaloacetate => CoA + Citrate | C00036_Oxaloacetate + C00001 + C00024_Acetyl-CoA → C00010_CoA + C00158_Citrate | peroxisome | 2.3.3.3, 2.3.3.1 | XP_025341180.1 | -
Citrate <=> H2O + cis-Aconitate | C00158_Citrate ⇌ C00001 + C00417_cis-Aconitate | peroxisome | 4.2.1.3 | XP_025340868.1 or XP_025341358.1 or XP_025344234.1 | -
H2O + Acetyl-CoA + Glyoxylate => CoA + (S)-Malate | C00048_Glyoxylate + C00001 + C00024_Acetyl-CoA → C00149_(S)-Malate + C00010_CoA | peroxisome | 2.3.3.9 | XP_025341421.1 | -
NAD+ + (S)-Malate <=> NADH + Oxaloacetate + H+ | C00003_NAD+ + C00149_(S)-Malate ⇌ C00036_Oxaloacetate + C00004_NADH + C00080_H+ | peroxisome | 1.1.1.37 | XP_025339631.1 | -
Glyoxylate + NADPH + H+ => Glycolate + NADP+ | C00048_Glyoxylate + C00005_NADPH + C00080_H+ → C00006_NADP+ + C00160_Glycolate | peroxisome | 1.1.1.79 | XP_025340417.1 or XP_025340439.1 or XP_025341008.1 or XP_025341358.1 | -
Ethanol + NAD+ <=> Acetaldehyde + NADH + H+ | C00469_Ethanol + C00003_NAD+ ⇌ C00080_H+ + C00084_Acetaldehyde + C00004_NADH | mitochondria | 1.1.1.1 | XP_025340682.1 or XP_025340730.1 or XP_025341281.1 or XP_025341719.1 | -
NAD+ + (S)-Malate <=> NADH + Oxaloacetate + H+ | C00149_(S)-Malate + C00003_NAD+ ⇌ C00080_H+ + C00036_Oxaloacetate + C00004_NADH | mitochondria | 1.1.1.37 | XP_025339631.1 | -
Phenylacetaldehyde + NAD+ + H2O <=> Phenylacetic acid + NADH + H+ | C00601_Phenylacetaldehyde + C00001 + C00003_NAD+ ⇌ C07086_Phenylacetic acid + C00080_H+ + C00004_NADH | mitochondria | 1.2.1.5 | - | -
5-Methyltetrahydrofolate + NAD+ <=> 5,10-Methylenetetrahydrofolate + NADH + H+ | C00440_5-Methyltetrahydrofolate + C00003_NAD+ ⇌ C00080_H+ + C00143_5,10-Methylenetetrahydrofolate + C00004_NADH | mitochondria | 1.5.1.20 | XP_025342293.1 or XP_025343176.1 | -
ATP + Pyruvate + H+ + HCO3- <=> Orthophosphate + ADP + Oxaloacetate | C00002_ATP + C00080_H+ + C00288_HCO3- + C00022_Pyruvate ⇌ C00008_ADP + C00009_Orthophosphate + C00036_Oxaloacetate | mitochondria | 6.4.1.1 | XP_025342524.1 | -
ATP + Succinate + CoA <=> ADP + Orthophosphate + Succinyl-CoA | C00002_ATP + C00010_CoA + C00042_Succinate ⇌ C00008_ADP + C00091_Succinyl-CoA + C00009_Orthophosphate | mitochondria | 6.2.1.5 | XP_025339919.1 | -
H2O + Acetyl-CoA + Oxaloacetate => CoA + Citrate | C00001 + C00036_Oxaloacetate + C00024_Acetyl-CoA → C00158_Citrate + C00010_CoA | mitochondria | 2.3.3.16, 2.3.3.3, 2.3.3.1 | XP_025341180.1 | -
Pyruvate + CoA + NAD+ => Acetyl-CoA + CO2 + NADH + H+ | C00003_NAD+ + C00010_CoA + C00022_Pyruvate → C00011 + C00080_H+ + C00004_NADH + C00024_Acetyl-CoA | mitochondria | 1.2.4.1, 2.3.1.12, 1.8.1.4 | XP_025339830.1 or XP_025342530.1 or XP_025343139.1 or XP_025344579.1 | -
Isocitrate + NADP+ <=> 2-Oxoglutarate + CO2 + NADPH + H+ | C00311_Isocitrate + C00006_NADP+ ⇌ C00005_NADPH + C00011 + C00080_H+ + C00026_2-Oxoglutarate | mitochondria | 1.1.1.42 | XP_025339834.1 or XP_025341569.1 | -
5,10-Methylenetetrahydrofolate + NADP+ <=> 5,10-Methenyltetrahydrofolate + NADPH | C00006_NADP+ + C00143_5,10-Methylenetetrahydrofolate ⇌ C00005_NADPH + C00445_5,10-Methenyltetrahydrofolate | mitochondria | 1.5.1.5 | XP_025341200.1 or XP_025342445.1 | -
Isocitrate + NADP+ <=> Oxalosuccinate + NADPH + H+ | C00311_Isocitrate + C00006_NADP+ ⇌ C00005_NADPH + C00080_H+ + C05379_Oxalosuccinate | mitochondria | 1.1.1.42 | XP_025339834.1 or XP_025341569.1 | -
Acetaldehyde + NADP+ + H2O <=> Acetate + NADPH + H+ | C00001 + C00084_Acetaldehyde + C00006_NADP+ ⇌ C00005_NADPH + C00033_Acetate + C00080_H+ | mitochondria | 1.2.1.5 | - | -
Phenylacetaldehyde + NADP+ + H2O <=> Phenylacetic acid + NADPH + H+ | C00601_Phenylacetaldehyde + C00001 + C00006_NADP+ ⇌ C07086_Phenylacetic acid + C00005_NADPH + C00080_H+ | mitochondria | 1.2.1.5 | - | -
Phenylacetic acid + [Reduced NADPH---hemoprotein reductase] + Oxygen <=> 2-Hydroxyphenylacetate + [Oxidized NADPH---hemoprotein reductase] + H2O | C07086_Phenylacetic acid + C03024_[Reduced NADPH---hemoprotein reductase] + C00007_Oxygen + 2 C00080_H+ ⇌ C00001 + C03161_[Oxidized NADPH---hemoprotein reductase] + C05852_2-Hydroxyphenylacetate | mitochondria | 1.14.14.54 | - | -
Acetaldehyde + NAD+ + H2O => Acetate + NADH + H+ | C00001 + C00003_NAD+ + C00084_Acetaldehyde → C00033_Acetate + C00080_H+ + C00004_NADH | mitochondria | 1.2.1.5, 1.2.1.3 | XP_025340335.1 or XP_025343288.1 or XP_025343693.1 | -
ATP + Acetyl-CoA + H+ + HCO3- => Orthophosphate + ADP + Malonyl-CoA | C00002_ATP + C00080_H+ + C00288_HCO3- + C00024_Acetyl-CoA → C00008_ADP + C00083_Malonyl-CoA + C00009_Orthophosphate | mitochondria | 6.4.1.2 | XP_025339867.1 | -
5,10-Methenyltetrahydrofolate + H2O <=> 10-Formyltetrahydrofolate + H+ | C00001 + C00445_5,10-Methenyltetrahydrofolate ⇌ C00080_H+ + C00234_10-Formyltetrahydrofolate | mitochondria | 3.5.4.9 | XP_025341200.1 or XP_025342445.1 | -
Citrate <=> H2O + cis-Aconitate | C00158_Citrate ⇌ C00001 + C00417_cis-Aconitate | mitochondria | 4.2.1.3 | XP_025340868.1 or XP_025341358.1 or XP_025344234.1 | -
5,10-Methylenetetrahydrofolate + Glycine + H2O <=> Tetrahydrofolate + L-Serine | C00037_Glycine + C00001 + C00143_5,10-Methylenetetrahydrofolate ⇌ C00065_L-Serine + C00101_Tetrahydrofolate | mitochondria | 2.1.2.1 | XP_025342547.1 or XP_025343133.1 | -
Isocitrate <=> H2O + cis-Aconitate | C00311_Isocitrate ⇌ C00001 + C00417_cis-Aconitate | mitochondria | 2.7.1.53 | XP_025344429.1 | -
Oxalosuccinate => 2-Oxoglutarate + CO2 | C05379_Oxalosuccinate → C00011 + C00026_2-Oxoglutarate | mitochondria | 1.1.1.42 | XP_025339834.1 or XP_025341569.1 | -
L-Alanine + 2-Oxoglutarate <=> Pyruvate + L-Glutamate | C00041_L-Alanine + C00026_2-Oxoglutarate ⇌ C00025_L-Glutamate + C00022_Pyruvate | mitochondria | 2.6.1.2 | XP_025340878.1 | -
L-Aspartate + 2-Oxoglutarate <=> Oxaloacetate + L-Glutamate | C00049_L-Aspartate + C00026_2-Oxoglutarate ⇌ C00025_L-Glutamate + C00036_Oxaloacetate | mitochondria | 2.6.1.1 | - | -
2-Oxoglutarate + CoA + NAD+ => Succinyl-CoA + CO2 + NADH + H+ | C00003_NAD+ + C00010_CoA + C00026_2-Oxoglutarate → C00011 + C00091_Succinyl-CoA + C00080_H+ + C00004_NADH | mitochondria | 1.2.4.2, 1.8.1.4 | XP_025339830.1 or XP_025340084.1 or XP_025343511.1 | -
FADH2 + Crotonoyl-CoA => Butanoyl-CoA + FAD | C00877_Crotonoyl-CoA + C01352_FADH2 → C00136_Butanoyl-CoA + C00016_FAD | cytoplasmic | 1.3.8.1, 1.3.8.7, 1.3.3.6 | XP_025340743.1 or XP_025340904.1 or XP_025340905.1 | -
2-Phospho-D-glycerate <=> 3-Phospho-D-glycerate | C00631_2-Phospho-D-glycerate ⇌ C00197_3-Phospho-D-glycerate | cytoplasmic | 5.4.2.12, 5.4.2.11 | XP_025340516.1 or XP_025341764.1 | -
ATP + Glycerone => ADP + Glycerone phosphate | C00184_Glycerone + C00002_ATP → C00008_ADP + C00111_Glycerone phosphate | mitochondria | 2.7.1.29 | XP_025344224.1 | -
Isocitrate + NAD+ => 2-Oxoglutarate + CO2 + NADH + H+ | C00003_NAD+ + C00311_Isocitrate → C00011 + C00080_H+ + C00026_2-Oxoglutarate + C00004_NADH | mitochondria | 1.1.1.41 | XP_025341282.1 or XP_025341845.1 | -
(S)-Malate + NAD+ => Pyruvate + CO2 + NADH + H+ | C00003_NAD+ + C00149_(S)-Malate → C00004_NADH + C00022_Pyruvate + C00080_H+ + C00011 | cytoplasmic | 1.1.1.39 | XP_025342797.1 | -
(S)-Malate + NAD+ => Pyruvate + CO2 + NADH + H+ | C00149_(S)-Malate + C00003_NAD+ → C00011 + C00080_H+ + C00022_Pyruvate + C00004_NADH | mitochondria | 1.1.1.38 | XP_025342797.1 | -
Isocitrate => Succinate + Glyoxylate | C00311_Isocitrate → C00042_Succinate + C00048_Glyoxylate | peroxisome | 4.1.3.1 | XP_025340519.1 | -
Isocitrate + NAD+ => 2-Oxoglutarate + CO2 + NADH + H+ | C00003_NAD+ + C00311_Isocitrate → C00026_2-Oxoglutarate + C00004_NADH + C00080_H+ + C00011 | cytoplasmic | 1.1.1.286, 1.1.1.41 | XP_025341282.1 or XP_025341845.1 | -
D-Allose 6-phosphate <=> D-Allulose 6-phosphate | C02962_D-Allose 6-phosphate ⇌ C18096_D-Allulose 6-phosphate | cytoplasmic | 5.3.1.6 | XP_025342165.1 | -
2 5-Aminolevulinate => Porphobilinogen + 2 H2O | 2 C00430_5-Aminolevulinate → C00931_Porphobilinogen + 2 C00001 | cytoplasmic | 4.2.1.24 | XP_025341759.1 | -
2 S-Adenosyl-L-methionine + Uroporphyrinogen III <=> 2 S-Adenosyl-L-homocysteine + Precorrin 2 | C01051_Uroporphyrinogen III + 2 C00019_S-Adenosyl-L-methionine ⇌ C02463_Precorrin 2 + 2 C00021_S-Adenosyl-L-homocysteine | cytoplasmic | 2.1.1.107 | XP_025343349.1 | -
Parapyruvate <=> 2 Pyruvate | C06033_Parapyruvate ⇌ 2 C00022_Pyruvate | peroxisome | 4.1.3.17 | - | -

Subsystem: Microbial metabolism in diverse environments